CoA synthesis in an organism or community that the file does not name
Subsystem of Model Exported from COBRA Toolbox (VorholtLab/PhyllosphereDynamics), a genome-scale metabolic model of an organism or community that the file does not name. It holds 9 reactions and 5 genes.

1. 2-dehydropantoate formaldehyde-lyase (3-methyl-2-oxobutanoate-forming), EC 2.1.2.11, 4.1.2.12
   2-Dehydropantoate ⇌ 3-Methyl-2-oxobutanoate + Formaldehyde  (cytosol)

2. Dephospho-CoA kinase, EC 2.7.1.24
   ATP + Dephospho-CoA → ADP + Coenzyme A + H+  (cytosol)
   Genes: WP_062442821.1 or WP_062444585.1

3. 2-dehydropantoate 2-reductase, EC 1.1.1.169
   2-Dehydropantoate + H+ + Nicotinamide adenine dinucleotide phosphate - reduced → Nicotinamide adenine dinucleotide phosphate + (R)-Pantoate  (cytosol)
   Genes: WP_062440673.1

4. Pantoate---beta-alanine ligase, EC 6.3.2.1
   Beta-Alanine + ATP + (R)-Pantoate → AMP + H+ + Pantothenate + Diphosphate  (cytosol)

5. Pantothenate kinase, EC 2.7.1.33
   ATP + Pantothenate → D-4'-Phosphopantothenate + ADP + H+  (cytosol)
   Genes: WP_186330281.1

6. Phosphopantothenate-cysteine ligase, EC 6.3.2.5
   D-4'-Phosphopantothenate + CTP + L-Cysteine → N-((R)-4-Phosphopantothenoyl)-L-cysteine + CMP + H+ + Diphosphate  (cytosol)
   Genes: WP_062443207.1

7. Phosphopantothenoylcysteine decarboxylase, EC 4.1.1.36
   N-((R)-4-Phosphopantothenoyl)-L-cysteine + H+ → CO_2 + Pantetheine 4'-phosphate  (cytosol)
   Genes: WP_062443207.1

8. 4'-Phosphopantothenate:L-cysteine ligase, EC 6.3.2, 6.3.2.5
   D-4'-Phosphopantothenate + ATP + L-Cysteine → N-((R)-4-Phosphopantothenoyl)-L-cysteine + AMP + H+ + Diphosphate  (cytosol)

9. PNCDC, EC 4.1.1.30
   H+ + N-Pantothenoylcysteine → CO_2 + Pantetheine  (cytosol)
   Genes: WP_186330281.1

Genes: WP_062442821.1, WP_062444585.1, WP_062440673.1, WP_186330281.1, WP_062443207.1